# Glycine, serine and threonine metabolism - Nocardioides sp. TF02-7
KEGG pathway nof00260
Organism: Nocardioides sp. TF02-7 (Prokaryotes > Bacteria > Actinomycetota > Nocardioides)
Projected from a reference pathway through KEGG orthologs, so not all of it need apply to this organism.
Only part of this genome's gene assignments is listed here.
Class: Metabolism > Amino acid metabolism

## Serine biosynthesis, glycerate-3P => serine (module M00020, partly present)
1. 3-Phospho-D-glycerate <=> 3-Phosphonooxypyruvate. 3-Phospho-D-glycerate + NAD+ <=> 3-Phosphonooxypyruvate + NADH + H+ (R01513, EC 1.1.1.95). Catalysed by D-3-phosphoglycerate dehydrogenase / 2-oxoglutarate reductase: serA (MF408_01940).
2. 3-Phosphonooxypyruvate <=> O-Phospho-L-serine. O-Phospho-L-serine + 2-Oxoglutarate <=> 3-Phosphonooxypyruvate + L-Glutamate (R04173, EC 2.6.1.52). Catalysed by phosphoserine aminotransferase: serC (MF408_06170).
3. O-Phospho-L-serine => L-Serine. Reaction R00582.

## Further reactions
  L-Homoserine => O-Phospho-L-homoserine. ATP + L-Homoserine <=> ADP + O-Phospho-L-homoserine (R01771, EC 2.7.1.39). Catalysed by homoserine kinase: thrB (MF408_18470).
  O-Phospho-L-homoserine => L-Threonine. O-Phospho-L-homoserine + H2O <=> L-Threonine + Orthophosphate (R01466, EC 4.2.3.1). Catalysed by threonine synthase: thrC (MF408_04380).
  L-Serine => Pyruvate. L-Serine <=> Pyruvate + Ammonia (R00220, EC 4.3.1.19). Catalysed by threonine dehydratase: MF408_00600.
  L-Serine + L-Homocysteine => L-Cystathionine. L-Serine + L-Homocysteine <=> L-Cystathionine + H2O (R01290, EC 4.2.1.22). Catalysed by cystathionine beta-synthase: MF408_17020.
  Dihydrolipoylprotein => Lipoylprotein. Dihydrolipoylprotein + NAD+ <=> Lipoylprotein + NADH + H+ (R03815, EC 1.8.1.4). Catalysed by dihydrolipoyl dehydrogenase: lpdA (MF408_23835).
  Glycine => Glyoxylate. Glycine + H2O + Oxygen <=> Glyoxylate + Ammonia + Hydrogen peroxide (R00366, EC 1.4.3.3). Catalysed by D-amino-acid oxidase: MF408_18655.
  L-Threonine => 2-Oxobutanoate. L-Threonine <=> 2-Oxobutanoate + Ammonia (R00996, EC 4.3.1.19). Catalysed by threonine dehydratase: MF408_00600.
  L-Serine => L-Cysteine. L-Serine + Hydrogen sulfide <=> L-Cysteine + H2O (R00891, EC 4.2.1.22). Catalysed by cystathionine beta-synthase: MF408_17020.
  L-Serine => L-Tryptophan. L-Serine + Indoleglycerol phosphate <=> L-Tryptophan + D-Glyceraldehyde 3-phosphate + H2O (R02722, EC 4.2.1.20). Catalysed by tryptophan synthase alpha chain: trpA (MF408_19690).
  D-Glycerate => 2-Phospho-D-glycerate. D-Glycerate + ATP <=> 2-Phospho-D-glycerate + ADP (R08572, EC 2.7.1.165). Catalysed by glycerate 2-kinase: MF408_18950.

## Other genes on the map
  gcvH (MF408_22500): glycine cleavage system H protein [K02437]
